iCN718 strain model 470.1864: Tyrosine metabolism
Organism: Acinetobacter baumannii strain 470.1864
17 reactions and 37 genes.

1. 5 carboxymethyl 2 hydroxymuconate delta isomerase (CMHMI), EC 5.3.3.10
   5-Carboxymethyl-2-hydroxymuconate => 5-Carboxy-2-oxohept-3-enedioate  (cytosol)
   Genes: ABAYE1465

2. Maleylacetoacetate isomerase (MACACI), EC 5.2.1.2
   4 Maleylacetoacetate C8H6O6 => 4 Fumarylacetoacetate C8H6O6  (cytosol)
   Genes: ABAYE0067

3. Fumarylacetoacetase (FUMAC), EC 3.7.1.2
   4 Fumarylacetoacetate C8H6O6 + H2O <=> Acetoacetate + Fumarate + H+  (cytosol)
   Genes: ABAYE0068

4. 3,4-Dihydroxyphenylethyleneglycol NAD+ oxidoreductase (34DHOXPEGOX), EC 1.1.1.1
   3,4-Dihydroxymandelaldehyde + H+ + Nicotinamide adenine dinucleotide - reduced <=> 3,4-Dihydroxyphenylethyleneglycol + Nicotinamide adenine dinucleotide  (cytosol)
   Genes: ABAYE0763 or ABAYE1463 or ABAYE1522 or ABAYE1861 or p2ABAYE0004 or p3ABAYE0020 or p3ABAYE0024

5. Tyrosine transaminase (TYRTA), EC 2.6.1.1, 2.6.1.5, 2.6.1.57
   2-Oxoglutarate + L-Tyrosine <=> 3-(4-Hydroxyphenyl)pyruvate + L-Glutamate  (cytosol)
   Genes: ABAYE3130 or ABAYE3795 or ABAYE0951

6. 4 Hydroxyphenylpyruvateoxygen oxidoreductase (34HPPOR), EC 1.13.11.27
   3-(4-Hydroxyphenyl)pyruvate + O2 => CO2 + Homogentisate  (cytosol)
   Genes: ABAYE0064

7. HGENT
   Homogentisate + Nicotinamide adenine dinucleotide phosphate - reduced + O2 <=> CO2 + Genald + Nicotinamide adenine dinucleotide phosphate  (cytosol)

8. FBFM2
   Nicotinamide adenine dinucleotide - reduced + O2 + Tyramine <=> Dopamine + Nicotinamide adenine dinucleotide  (cytosol)
   Genes: ABAYE0129 or ABAYE0435 or ABAYE2606 or ABAYE2614

9. CAOPT3
   Dopamine + O2 <=> 3,4-Dihydroxyphenylacetaldehyde + Hydrogen peroxide + Ammonium  (cytosol)
   Genes: tynA [ABAYE1710]

10. DPCHR
   2-L-Carboxy-2,3-dihydroindole-5,6-quinone + H+ <=> CO2 + Dopamine  (cytosol)
   Genes: ABAYE1027

11. DHI56
   CO2 + Dopamine <=> Dhi562  (cytosol)

12. FBFM3
   4-Hydroxyphenylacetaldehyde + Nicotinamide adenine dinucleotide phosphate - reduced + O2 <=> S)-4-Hydroxymandelonitrile + Nicotinamide adenine dinucleotide phosphate  (cytosol)
   Genes: ABAYE0129 or ABAYE0435 or ABAYE2606 or ABAYE2614

13. FLAVO2
   H2O + H+ + 3-hydroxyphenylacetate + Nicotinamide adenine dinucleotide - reduced + O2 <=> 3-4-Dihydroxyphenylacetate + Nicotinamide adenine dinucleotide  (cytosol)
   Genes: ABAYE3078

14. 4 hydroxyphenylacetate 3 monooxygenase nadh (HPA3MO), EC 1.14.14.9
   4-Hydroxyphenylacetate + H+ + Nicotinamide adenine dinucleotide - reduced + O2 <=> 3-4-Dihydroxyphenylacetate + H2O + Nicotinamide adenine dinucleotide  (cytosol)
   Genes: ABAYE3078

15. CAOPT2
   O2 + Tyramine <=> 4-Hydroxyphenylacetate + Hydrogen peroxide + Ammonium  (cytosol)
   Genes: tynA [ABAYE1710]

16. OMP
   N-methyltyraminium + S-Adenosyl-L-methionine <=> Hordenine + S-Adenosyl-L-homocysteine  (cytosol)
   Genes: ABAYE0624 or ABAYE2481 or ABAYE2566 or ABAYE2771

17. BKCT
   Glycine + 4 Hydroxyphenylacetyl CoA C29H42N7O18P3S <=> Coenzyme A + 4-Hydroxyphenylacetylglycine  (cytosol)
   Genes: ABAYE0497 or ABAYE0625 or ABAYE1513 or ABAYE1675 or ABAYE1715 or ABAYE2153 or ABAYE2367 or ABAYE2457 or ABAYE2483 or ABAYE3572 or ABAYE3588 or ABAYE3697